One subsystem of Helicobacter pylori 26695 SEED model (ModelSEED/ProjectNotebooks), a genome-scale metabolic model of Helicobacter pylori 26695: 5 reactions and 5 genes.

reaction | equation | compartment | EC | gene rule | PMID
quinolinate synthase | Glycerone-phosphate + Iminoaspartate => 2 H2O + Phosphate + H+ + Quinolinate | cytosol | 2.5.1.72 | peg.1344 | -
Nicotinate-nucleotide:pyrophosphate phosphoribosyltransferase | 2 H+ + PRPP + Quinolinate => CO2 + PPi + Nicotinate ribonucleotide | cytosol | 2.4.2.19 | peg.1343 | -
ATP:nicotinamide-nucleotide adenylyltransferase | ATP + Nicotinate ribonucleotide <=> PPi + Deamido-NAD | cytosol | 2.7.7.1 | peg.1325 | -
Deamino-NAD+:ammonia ligase (AMP-forming) | ATP + NH3 + Deamido-NAD => NAD + PPi + AMP | cytosol | 6.3.1.5 | peg.325 | -
ATP:NAD+ 2'-phosphotransferase | ATP + NAD <=> NADP + ADP | cytosol | 2.7.1.23 | peg.1381 | -

Subsystem: NAD and NADP cofactor biosynthesis global